One subsystem of Model Exported from COBRA Toolbox (emilpaulitz/PCM), a genome-scale metabolic model of Arabidopsis thaliana: 8 reactions and 5 genes.

- O2, oxygen + 3-(4-Hydroxyphenyl)pyruvate -> CO2, carbon dioxide + Homogentisate in the chloroplast. 4-hydroxyphenylpyruvate:oxygen oxidoreductase (hydroxylating,decarboxylating); 1.13.11.27, encoded by PDS1 [AT1G06570]. Rhea 16189, 16190; KEGG R02521; MetaNetX MNXR94843.
- [PR010401] Phytyl_diphosphate + Homogentisate -> CO2, carbon dioxide + Diphosphate, Pyrophosphate + 2-Methyl-6-phytylquinol in the chloroplast. phytyl-diphosphate:homogentisate phytyltransferase (decarboxylating) (EC 2.5.1.115), encoded by HPT1 [At2g18950]. Rhea 37975, 37976; KEGG R07500; MetaNetX MNXR145202. Imported from aragem model, gpr from Uniprot
- S-Adenosylmethionine + 2-Methyl-6-phytylquinol <-> Adenosylhomocysteine + H+, proton + 2,3-Dimethyl-5-phytylquinol in the chloroplast. S-adenosyl-L-methionine:2-methyl-6-phytyl-1,4-benzoquinol C3-methyltransferase (EC 2.1.1.295), encoded by APG1 [At3g63410]. Rhea 37979, 37980; KEGG R07501; MetaNetX MNXR198492.
- S-Adenosylmethionine + beta-Tocopherol <-> Adenosylhomocysteine + H+, proton + alpha-Tocopherol in the chloroplast. rxn07339, encoded by unknown gene. KEGG R07508; MetaNetX MNXR111129. Enzyme not yet characterized but beta-tocopherol can be produced and alpha-tocopherol is the most active vitamin E
- 2,3-Dimethyl-5-phytylquinol <-> gamma-Tocopherol in the chloroplast. gamma-tocopherol lyase (decyclizing) (EC 5.5.1.24), encoded by VTE1 [At4g32770]. Rhea 37983, 37984; KEGG R07502; MetaNetX MNXR146509.
- S-Adenosylmethionine + gamma-Tocopherol -> Adenosylhomocysteine + H+, proton + alpha-Tocopherol in the chloroplast. S-adenosyl-L-methionine:gamma-tocopherol 5-O-methyltransferase (EC 2.1.1.95), encoded by G-TMT [At1g64970]. Rhea 24012, 24013; KEGG R07236; MetaNetX MNXR146572. Imported from aragem model, gpr from Uniprot
- 2-Methyl-6-phytylquinol <-> delta-Tocopherol in the chloroplast. delta-tocopherol lyase (decyclizing) (EC 5.5.1.24), encoded by VTE1 [At4g32770]. Rhea 37987, 37988; KEGG R07503; MetaNetX MNXR195590.
- S-Adenosylmethionine + delta-Tocopherol -> Adenosylhomocysteine + H+, proton + beta-Tocopherol in the chloroplast. S-adenosyl-L-methionine:delta-tocopherol 5-O-methyltransferase (EC 2.1.1.95), encoded by G-TMT [At1g64970]. Rhea 37991, 37992; KEGG R07504; MetaNetX MNXR188926. Imported from aragem model, gpr from Uniprot

Subsystem: MetaCyc:vitamin E biosynthesis (tocopherols)